O-Antigen nucleotide sugar biosynthesis - Bacillus cereus AH820
KEGG pathway bcu00541
Organism: Bacillus cereus AH820 (Prokaryotes > Bacteria > Bacilli > Bacillus)
The steps and any description are KEGG's general ones. This genome's genes are matched to them by orthology.
Class: Metabolism > Glycan biosynthesis and metabolism

## dTDP-L-Rha biosynthesis, Glc-1P => dTDP-L-Rha (module M00793, complete in this genome)
1) D-Glucose 1-phosphate => dTDP-glucose. dTTP + D-Glucose 1-phosphate <=> Diphosphate + dTDP-glucose (R02328, EC 2.7.7.24). Catalysed by glucose-1-phosphate thymidylyltransferase: BCAH820_1296.
2) dTDP-glucose => dTDP-4-oxo-6-deoxy-D-glucose. dTDP-glucose <=> dTDP-4-oxo-6-deoxy-D-glucose + H2O (R06513, EC 4.2.1.46). Catalysed by dTDP-glucose 4,6-dehydratase: rfbB (BCAH820_1298).
3) dTDP-4-oxo-6-deoxy-D-glucose <=> dTDP-4-dehydro-beta-L-rhamnose (R06514, EC 5.1.3.13). Catalysed by dTDP-4-dehydrorhamnose 3,5-epimerase: rfbC (BCAH820_1297).
4) dTDP-4-dehydro-beta-L-rhamnose => dTDP-L-rhamnose. dTDP-L-rhamnose + NADP+ <=> dTDP-4-dehydro-beta-L-rhamnose + NADPH + H+ (R02777, EC 1.1.1.133). Catalysed by dTDP-4-dehydrorhamnose reductase: rfbD (BCAH820_1299).

## UDP-ManNAcA biosynthesis, UDP-GlcNAc => UDP-ManNAcA (module M01014, complete in this genome)
1) UDP-N-acetyl-alpha-D-glucosamine <=> UDP-N-acetyl-D-mannosamine (R00420, EC 5.1.3.14). Catalysed by UDP-N-acetylglucosamine 2-epimerase (non-hydrolysing): BCAH820_5289, BCAH820_5359.
2) UDP-N-acetyl-D-mannosamine => UDP-N-acetyl-D-mannosaminouronate. UDP-N-acetyl-D-mannosamine + 2 NAD+ + H2O <=> UDP-N-acetyl-D-mannosaminouronate + 2 NADH + 2 H+ (R03317, EC 1.1.1.336). Catalysed by UDP-N-acetyl-D-mannosaminuronic acid dehydrogenase: BCAH820_5362.

## UDP-XylNAc biosynthesis, UDP-GlcNAc => UDP-XylNAc (module M01005, complete in this genome)
1) UDP-N-acetyl-alpha-D-glucosamine => UDP-N-acetyl-2-amino-2-deoxy-D-glucuronate. UDP-N-acetyl-alpha-D-glucosamine + 2 NAD+ + H2O <=> UDP-N-acetyl-2-amino-2-deoxy-D-glucuronate + 2 NADH + 2 H+ (R00421, EC 1.1.1.136). Catalysed by UDP-N-acetyl-D-glucosamine dehydrogenase: BCAH820_0487.
2) UDP-N-acetyl-2-amino-2-deoxy-D-glucuronate => UDP-N-acetyl-alpha-D-xylosamine. UDP-N-acetyl-2-amino-2-deoxy-D-glucuronate <=> UDP-N-acetyl-alpha-D-xylosamine + CO2 (R13350, EC 4.1.1.128). Catalysed by UDP-N-acetyl-alpha-D-glucosaminuronate decarboxylase: BCAH820_0488.

## Further reactions
- UDP-glucose => UDP-glucuronate. UDP-glucose + H2O + 2 NAD+ <=> UDP-glucuronate + 2 NADH + 2 H+ (R00286, EC 1.1.1.22). Catalysed by UDPglucose 6-dehydrogenase: ugd (BCAH820_5290).
- D-glycero-beta-D-manno-Heptose 1,7-bisphosphate => D-glycero-beta-D-manno-Heptose 1-phosphate. D-glycero-beta-D-manno-Heptose 1,7-bisphosphate + H2O <=> D-glycero-beta-D-manno-Heptose 1-phosphate + Orthophosphate (R05647, EC 3.1.3.82). Catalysed by D-glycero-D-manno-heptose 1,7-bisphosphate phosphatase: BCAH820_B0146.
- D-glycero-alpha-D-manno-Heptose 1,7-bisphosphate => D-glycero-alpha-D-manno-Heptose 1-phosphate. D-glycero-alpha-D-manno-Heptose 1,7-bisphosphate + H2O <=> D-glycero-alpha-D-manno-Heptose 1-phosphate + Orthophosphate (R09771, EC 3.1.3.83). Catalysed by D-glycero-D-manno-heptose 1,7-bisphosphate phosphatase: BCAH820_B0146.
- dTDP-4-amino-4,6-dideoxy-D-glucose => dTDP-4-acetamido-4,6-dideoxy-D-glucose. Acetyl-CoA + dTDP-4-amino-4,6-dideoxy-D-glucose <=> CoA + dTDP-4-acetamido-4,6-dideoxy-D-glucose (R10174, EC 2.3.1.209). Catalysed by dTDP-4-amino-4,6-dideoxy-D-glucose acyltransferase: BCAH820_3534.
- D-Mannose 1-phosphate <=> GDP-mannose. GTP + D-Mannose 1-phosphate <=> Diphosphate + GDP-mannose (R00885, EC 2.7.7.13). Catalysed by mannose-1-phosphate guanylyltransferase / phosphomannomutase: BCAH820_4287.
- D-Glucose 1-phosphate <=> UDP-glucose. UTP + D-Glucose 1-phosphate <=> Diphosphate + UDP-glucose (R00289, EC 2.7.7.9). Catalysed by UTP--glucose-1-phosphate uridylyltransferase: gtaB (BCAH820_5029).
- N-Acetyl-alpha-D-glucosamine 1-phosphate => UDP-N-acetyl-alpha-D-glucosamine. UTP + N-Acetyl-alpha-D-glucosamine 1-phosphate <=> Diphosphate + UDP-N-acetyl-alpha-D-glucosamine (R00416, EC 2.7.7.23). Catalysed by bifunctional UDP-N-acetylglucosamine pyrophosphorylase / glucosamine-1-phosphate N-acetyltransferase: gcaD (BCAH820_0055).

## Modules complete in this genome
- dTDP-L-Rha biosynthesis, Glc-1P => dTDP-L-Rha (M00793)
- UDP-ManNAcA biosynthesis, UDP-GlcNAc => UDP-ManNAcA (M01014)
- UDP-XylNAc biosynthesis, UDP-GlcNAc => UDP-XylNAc (M01005)
